Styrene degradation - Microbacterium sp. XT11
KEGG pathway mix00643
Organism: Microbacterium sp. XT11 (Prokaryotes > Bacteria > Actinomycetota > Microbacterium)
Derived from the reference map by orthology, which does not show that the pathway is active here.
Only part of this genome's gene assignments is listed here.
Class: Metabolism > Xenobiotics biodegradation and metabolism

Reactions
- Acrylamide => Acrylic acid. Acrylic acid + Ammonia <=> Acrylamide + H2O (R05551, EC 3.5.1.4). Catalysed by amidase: AB663_000274.
- 3-Vinylcatechol => 2-Hydroxy-6-oxoocta-2,4,7-trienoate. 3-Vinylcatechol + Oxygen <=> 2-Hydroxy-6-oxoocta-2,4,7-trienoate (R05404, EC 1.13.11.2). Catalysed by catechol 2,3-dioxygenase: AB663_001901.
- 2-Phenylacetamide => Phenylacetic acid. 2-Phenylacetamide + H2O <=> Phenylacetic acid + Ammonia (R02540, EC 3.5.1.4). Catalysed by amidase: AB663_000274.
